Alanine, aspartate and glutamate metabolism in Dorea longicatena
Subsystem of 88431.0 (lanl/friendlyNets), a genome-scale metabolic model of Dorea longicatena. It holds 15 reactions and 25 genes.
The model file names no subsystems; reactions are grouped by the subsystem or pathway that their identifiers have in BiGG, VMH, KEGG or MetaCyc, so a group may be only a fragment of its pathway.

1. Carbon-dioxide:ammonia ligase (ADP-forming,carbamate-phosphorylating), EC 6.3.4.16, 6.3.4.16-
   H2O + 2 ATP + CO2 + NH3 -> Carbamoylphosphate + 2 ADP + Phosphate + 3 H+  (cytosol)
   Genes: WP_055281397.1

2. L-Alanine:NAD+ oxidoreductase (deaminating), EC 1.4.1.1
   H2O + NAD + L-Alanine <-> NADH + NH3 + Pyruvate + H+  (cytosol)
   Genes: WP_055282293.1

3. L-Alanine:2-oxoglutarate aminotransferase, EC 2.6.1.2
   2-Oxoglutarate + L-Alanine <-> Pyruvate + L-Glutamate  (cytosol)
   Genes: WP_253583916.1

4. L-glutamine:D-fructose-6-phosphate isomerase (deaminating), EC 2.6.1.16
   L-Glutamine + D-fructose-6-phosphate <-> L-Glutamate + D-Glucosamine phosphate  (cytosol)
   Genes: WP_117598180.1 or WP_253583402.1

5. L-Glutamate:ammonia ligase (ADP-forming), EC 6.3.1.2
   ATP + NH3 + L-Glutamate -> ADP + Phosphate + L-Glutamine + H+  (cytosol)
   Genes: WP_117597959.1 or WP_117597764.1

6. L-Glutamine amidohydrolase, EC 3.5.1.2, 3.5.1.38, 6.3.5.4
   H2O + L-Glutamine -> NH3 + L-Glutamate  (cytosol)
   Genes: WP_253583909.1 or WP_117598060.1 or WP_028086254.1 or WP_253584139.1

7. L-Glutamate:NADP+ oxidoreductase (deaminating), EC 1.4.1.3, 1.4.1.4
   H2O + NADP + L-Glutamate <-> NADPH + NH3 + 2-Oxoglutarate + H+  (cytosol)
   Genes: gdhA or WP_253584182.1 or WP_117598181.1 or WP_055283867.1 or WP_253584173.1

8. L-Aspartate:2-oxoglutarate aminotransferase, EC 2.6.1.1
   2-Oxoglutarate + L-Aspartate <-> L-Glutamate + Oxaloacetate  (cytosol)
   Genes: WP_055284153.1 or WP_055282241.1 or WP_253583581.1 or WP_253583471.1 or WP_253583471.1

9. L-Glutamate:NADP+ oxidoreductase (transaminating), EC 1.4.1.13
   NADP + 2 L-Glutamate <-> NADPH + 2-Oxoglutarate + L-Glutamine + H+  (cytosol)
   Genes: WP_253584182.1 and (WP_117598181.1 or WP_055283867.1 or WP_253584173.1)

10. L-glutamine:D-fructose-6-phosphate isomerase (deaminating), EC 2.6.1.16
   6-O-phosphonato-beta-D-fructofuranose + L-Glutamine -> L-Glutamate + D-Glucosamine phosphate  (cytosol)

11. L-Aspartic acid:oxygen oxidoreductase (deaminating), EC 1.4.3.16, 1.4.3.2
   O2 + H2O + L-Aspartate -> NH3 + H2O2 + Oxaloacetate  (cytosol)
   Genes: WP_117597048.1

12. 2-(Nomega-L-arginino)succinate arginine-lyase (fumarate-forming), EC 4.3.2.1
   L-Argininosuccinate <-> L-Arginine + Fumarate  (cytosol)
   Genes: WP_055282623.1

13. L-Aspartate:ammonia ligase (AMP-forming), EC 6.3.1.1, 6.3.5.4
   ATP + NH3 + L-Aspartate -> L-Asparagine + PPi + AMP + 2 H+  (cytosol)
   Genes: WP_117597430.1

14. L-Asparagine amidohydrolase, EC 3.5.1.1, 3.5.1.38
   H2O + L-Asparagine -> NH3 + L-Aspartate  (cytosol)
   Genes: WP_028087214.1

15. L-Citrulline:L-aspartate ligase (AMP-forming), EC 6.3.4.5
   Citrulline + ATP + L-Aspartate -> PPi + AMP + 2 H+ + L-Argininosuccinate  (cytosol)
   Genes: WP_028088325.1

Genes: WP_117597048.1, WP_253583916.1, WP_055282623.1, WP_117597430.1, WP_117598180.1, WP_253583402.1, WP_117597959.1, WP_117597764.1, WP_055281397.1, WP_253583909.1, WP_117598060.1, WP_028086254.1, WP_253584139.1, gdhA, WP_253584182.1, WP_117598181.1, WP_055283867.1, WP_253584173.1, WP_055282293.1, WP_055284153.1, WP_055282241.1, WP_253583581.1, WP_253583471.1, WP_028088325.1, WP_028087214.1